Pathway: Monobactam biosynthesis - Prosthecochloris sp. CIB 2401
KEGG pathway proc00261
Organism: Prosthecochloris sp. CIB 2401 (Prokaryotes > Bacteria > Chlorobiota > Prosthecochloris)
Projected from a reference pathway through KEGG orthologs, so not all of it need apply to this organism.
Class: Metabolism > Biosynthesis of other secondary metabolites

Reactions:
L-Aspartate => 4-Phospho-L-aspartate. ATP + L-Aspartate <=> ADP + 4-Phospho-L-aspartate (R00480, EC 2.7.2.4). Catalysed by aspartate kinase: lysC (Ptc2401_02193); bifunctional aspartokinase / homoserine dehydrogenase 1: thrA (Ptc2401_00243).
Pyruvate + L-Aspartate 4-semialdehyde => (2S,4S)-4-Hydroxy-2,3,4,5-tetrahydrodipicolinate. L-Aspartate 4-semialdehyde + Pyruvate <=> (2S,4S)-4-Hydroxy-2,3,4,5-tetrahydrodipicolinate + H2O (R10147, EC 4.3.3.7). Catalysed by 4-hydroxy-tetrahydrodipicolinate synthase: dapA (Ptc2401_00557).
(2S,4S)-4-Hydroxy-2,3,4,5-tetrahydrodipicolinate => 2,3,4,5-Tetrahydrodipicolinate. 2,3,4,5-Tetrahydrodipicolinate + NAD+ + H2O <=> (2S,4S)-4-Hydroxy-2,3,4,5-tetrahydrodipicolinate + NADH + H+ (R04198, EC 1.17.1.8). Catalysed by 4-hydroxy-tetrahydrodipicolinate reductase: dapB (Ptc2401_01972).
(2S,4S)-4-Hydroxy-2,3,4,5-tetrahydrodipicolinate => 2,3,4,5-Tetrahydrodipicolinate. 2,3,4,5-Tetrahydrodipicolinate + NADP+ + H2O <=> (2S,4S)-4-Hydroxy-2,3,4,5-tetrahydrodipicolinate + NADPH + H+ (R04199, EC 1.17.1.8). Catalysed by 4-hydroxy-tetrahydrodipicolinate reductase: dapB.

Other genes on the map:
asd (Ptc2401_02025): Aspartate-semialdehyde dehydrogenase [K00133; EC 1.2.1.11]
